# Fatty acid metabolism - Danio rerio (zebrafish) (part 2 of 2)
KEGG pathway dre01212
Organism: Danio rerio (zebrafish) (Eukaryotes > Animals > Fishes > Cypriniformes)
Genes are placed on KEGG's reference pathway by orthology. The organism may not use every step.

## beta-Oxidation (module M00087, complete in this genome)
25. Butanoyl-CoA <=> Crotonoyl-CoA. Butanoyl-CoA + FAD <=> FADH2 + Crotonoyl-CoA (R01175, EC 1.3.3.6, 1.3.8.1, 1.3.8.7). Catalysed by acyl-CoA oxidase: acox3, acox1; butyryl-CoA dehydrogenase: acads; acyl-CoA dehydrogenase: acadm; short-chain 2-methylacyl-CoA dehydrogenase: acadsb.
26. Crotonoyl-CoA <=> (S)-3-Hydroxybutanoyl-CoA. (S)-3-Hydroxybutanoyl-CoA <=> Crotonoyl-CoA + H2O (R03026, EC 4.2.1.17). Catalysed by enoyl-CoA hydratase: echs1; enoyl-CoA hydratase / 3-hydroxyacyl-CoA dehydrogenase / 3,2-trans-enoyl-CoA isomerase: ehhadh; enoyl-CoA hydratase / long-chain 3-hydroxyacyl-CoA dehydrogenase: hadhaa, hadhab.
27. (S)-3-Hydroxybutanoyl-CoA <=> Acetoacetyl-CoA. (S)-3-Hydroxybutanoyl-CoA + NAD+ <=> Acetoacetyl-CoA + NADH + H+ (R01975, EC 1.1.1.35). Catalysed by 3-hydroxyacyl-CoA dehydrogenase: hadh; enoyl-CoA hydratase / 3-hydroxyacyl-CoA dehydrogenase / 3,2-trans-enoyl-CoA isomerase: ehhadh.
28. Acetoacetyl-CoA <=> Acetyl-CoA. 2 Acetyl-CoA <=> CoA + Acetoacetyl-CoA (R00238, EC 2.3.1.16, 2.3.1.9). Catalysed by acetyl-CoA C-acetyltransferase: acat2, acat1; acetyl-CoA acyltransferase 2: acaa2; acetyl-CoA acyltransferase: hadhb; acetyl-CoA acyltransferase 1: acaa1.

## Fatty acid elongation in mitochondria (module M00085, complete in this genome)
1. Acyl-CoA + Acetyl-CoA => 3-Oxoacyl-CoA. Acyl-CoA + Acetyl-CoA <=> CoA + 3-Oxoacyl-CoA (R00391, EC 2.3.1.16). Catalysed by acetyl-CoA acyltransferase 2: acaa2; acetyl-CoA acyltransferase: hadhb.
2. 3-Oxoacyl-CoA => (3S)-3-Hydroxyacyl-CoA. (3S)-3-Hydroxyacyl-CoA + NAD+ <=> 3-Oxoacyl-CoA + NADH + H+ (R01778, EC 1.1.1.211, 1.1.1.35). Catalysed by 3-hydroxyacyl-CoA dehydrogenase: hadh; enoyl-CoA hydratase / long-chain 3-hydroxyacyl-CoA dehydrogenase: hadhaa, hadhab.
3. (3S)-3-Hydroxyacyl-CoA => trans-2,3-Dehydroacyl-CoA. (3S)-3-Hydroxyacyl-CoA <=> trans-2,3-Dehydroacyl-CoA + H2O (R02685, EC 4.2.1.17). Catalysed by enoyl-CoA hydratase: echs1; enoyl-CoA hydratase / long-chain 3-hydroxyacyl-CoA dehydrogenase: hadhaa, hadhab.
4. trans-2,3-Dehydroacyl-CoA => Acyl-CoA. Acyl-CoA + NADP+ <=> trans-2,3-Dehydroacyl-CoA + NADPH + H+ (R07162, EC 1.3.1.38). Catalysed by mitochondrial enoyl-[acyl-carrier protein] reductase / trans-2-enoyl-CoA reductase: LOC101884755, mecr.
5. From the substrate of step 1: Butanoyl-CoA + Acetyl-CoA <=> 3-Oxohexanoyl-CoA. Reaction R01177 (acat2, acat1, acaa2, hadhb, acaa1), as in step 24 of module M00087.
6. 3-Oxohexanoyl-CoA <=> (S)-Hydroxyhexanoyl-CoA. Reaction R04748 (hadh, ehhadh, hadhaa, hadhab), as in step 23 of module M00087.
7. (S)-Hydroxyhexanoyl-CoA <=> trans-Hex-2-enoyl-CoA. Reaction R04749 (echs1, ehhadh, hadhaa, hadhab), as in step 22 of module M00087.
8. trans-Hex-2-enoyl-CoA => Hexanoyl-CoA. trans-Hex-2-enoyl-CoA + NADPH + H+ <=> Hexanoyl-CoA + NADP+ (R06985, EC 1.3.1.38). Catalysed by mitochondrial enoyl-[acyl-carrier protein] reductase / trans-2-enoyl-CoA reductase: LOC101884755, mecr.
9. Hexanoyl-CoA + Acetyl-CoA <=> 3-Oxooctanoyl-CoA. Reaction R04747 (acaa2, hadhb, acaa1), as in step 20 of module M00087.
10. 3-Oxooctanoyl-CoA <=> (S)-3-Hydroxyoctanoyl-CoA. Reaction R04745 (hadh, ehhadh, hadhaa, hadhab), as in step 19 of module M00087.
11. (S)-3-Hydroxyoctanoyl-CoA <=> trans-Oct-2-enoyl-CoA. Reaction R04746 (echs1, ehhadh, hadhaa, hadhab), as in step 18 of module M00087.
12. trans-Oct-2-enoyl-CoA => Octanoyl-CoA. Octanoyl-CoA + NADP+ <=> trans-Oct-2-enoyl-CoA + NADPH + H+ (R03776, EC 1.3.1.38). Catalysed by mitochondrial enoyl-[acyl-carrier protein] reductase / trans-2-enoyl-CoA reductase: LOC101884755, mecr.
13. Octanoyl-CoA + Acetyl-CoA <=> 3-Oxodecanoyl-CoA. Reaction R03778 (acaa2, hadhb, acaa1), as in step 16 of module M00087.
14. 3-Oxodecanoyl-CoA <=> (S)-Hydroxydecanoyl-CoA. Reaction R04743 (hadh, ehhadh, hadhaa, hadhab), as in step 15 of module M00087.
15. (S)-Hydroxydecanoyl-CoA <=> trans-Dec-2-enoyl-CoA. Reaction R04744 (echs1, ehhadh, hadhaa, hadhab), as in step 14 of module M00087.
16. trans-Dec-2-enoyl-CoA => Decanoyl-CoA. Decanoyl-CoA + NADP+ <=> trans-Dec-2-enoyl-CoA + NADPH + H+ (R04753, EC 1.3.1.38). Catalysed by mitochondrial enoyl-[acyl-carrier protein] reductase / trans-2-enoyl-CoA reductase: LOC101884755, mecr.
17. Decanoyl-CoA + Acetyl-CoA <=> 3-Oxododecanoyl-CoA. Reaction R04742 (acaa2, hadhb, acaa1), as in step 12 of module M00087.
18. 3-Oxododecanoyl-CoA <=> (S)-3-Hydroxydodecanoyl-CoA. Reaction R04741 (hadh, ehhadh, hadhaa, hadhab), as in step 11 of module M00087.
19. (S)-3-Hydroxydodecanoyl-CoA <=> 2-trans-Dodecenoyl-CoA. Reaction R04170 (echs1, ehhadh, hadhaa, hadhab), as in step 10 of module M00087.
20. 2-trans-Dodecenoyl-CoA => Lauroyl-CoA. Lauroyl-CoA + NADP+ <=> 2-trans-Dodecenoyl-CoA + NADPH + H+ (R03856, EC 1.3.1.38). Catalysed by mitochondrial enoyl-[acyl-carrier protein] reductase / trans-2-enoyl-CoA reductase: LOC101884755, mecr.
21. Lauroyl-CoA + Acetyl-CoA <=> 3-Oxotetradecanoyl-CoA. Reaction R03858 (acaa2, hadhb, acaa1), as in step 8 of module M00087.
22. 3-Oxotetradecanoyl-CoA <=> (S)-3-Hydroxytetradecanoyl-CoA. Reaction R04739 (hadh, ehhadh, hadhaa, hadhab), as in step 7 of module M00087.
23. (S)-3-Hydroxytetradecanoyl-CoA <=> trans-Tetradec-2-enoyl-CoA. Reaction R04740 (echs1, ehhadh, hadhaa, hadhab), as in step 6 of module M00087.
24. trans-Tetradec-2-enoyl-CoA => Tetradecanoyl-CoA. Tetradecanoyl-CoA + NADP+ <=> trans-Tetradec-2-enoyl-CoA + NADPH + H+ (R03989, EC 1.3.1.38). Catalysed by mitochondrial enoyl-[acyl-carrier protein] reductase / trans-2-enoyl-CoA reductase: LOC101884755, mecr.
25. Tetradecanoyl-CoA + Acetyl-CoA <=> 3-Oxopalmitoyl-CoA. Reaction R03991 (acaa2, hadhb, acaa1), as in step 4 of module M00087.
26. 3-Oxopalmitoyl-CoA <=> (S)-3-Hydroxyhexadecanoyl-CoA. Reaction R04737 (hadh, ehhadh, hadhaa, hadhab), as in step 3 of module M00087.
27. (S)-3-Hydroxyhexadecanoyl-CoA <=> trans-Hexadec-2-enoyl-CoA. Reaction R04738 (echs1, ehhadh, hadhaa, hadhab), as in step 2 of module M00087.
28. trans-Hexadec-2-enoyl-CoA => Palmitoyl-CoA. Palmitoyl-CoA + NADP+ <=> trans-Hexadec-2-enoyl-CoA + NADPH + H+ (R01278, EC 1.3.1.38). Catalysed by mitochondrial enoyl-[acyl-carrier protein] reductase / trans-2-enoyl-CoA reductase: LOC101884755, mecr.

## beta-Oxidation, peroxisome, VLCFA (module M00861, complete in this genome)
1. (6Z,9Z,12Z,15Z,18Z,21Z)-Tetracosahexaenoyl-CoA => (2E,6Z,9Z,12Z,15Z,18Z,21Z)-Tetracosaheptaenoyl-CoA. (6Z,9Z,12Z,15Z,18Z,21Z)-Tetracosahexaenoyl-CoA + Oxygen <=> (2E,6Z,9Z,12Z,15Z,18Z,21Z)-Tetracosaheptaenoyl-CoA + Hydrogen peroxide (R07934, EC 1.3.3.6). Catalysed by acyl-CoA oxidase: acox3, acox1.
2. (2E,6Z,9Z,12Z,15Z,18Z,21Z)-Tetracosaheptaenoyl-CoA => (3R,6Z,9Z,12Z,15Z,18Z,21Z)-3-Hydroxytetracosahexaenoyl-CoA. (3R,6Z,9Z,12Z,15Z,18Z,21Z)-3-Hydroxytetracosahexaenoyl-CoA <=> (2E,6Z,9Z,12Z,15Z,18Z,21Z)-Tetracosaheptaenoyl-CoA + H2O (R07935, EC 4.2.1.119). Catalysed by (3R)-3-hydroxyacyl-CoA dehydrogenase / 3a,7a,12a-trihydroxy-5b-cholest-24-enoyl-CoA hydratase / enoyl-CoA hydratase 2: hsd17b4 (393105).
3. (3R,6Z,9Z,12Z,15Z,18Z,21Z)-3-Hydroxytetracosahexaenoyl-CoA => (6Z,9Z,12Z,15Z,18Z,21Z)-3-Oxotetracosahexaenoyl-CoA. (3R,6Z,9Z,12Z,15Z,18Z,21Z)-3-Hydroxytetracosahexaenoyl-CoA + NAD+ <=> (6Z,9Z,12Z,15Z,18Z,21Z)-3-Oxotetracosahexaenoyl-CoA + NADH + H+ (R07936, EC 1.1.1.-). Catalysed by (3R)-3-hydroxyacyl-CoA dehydrogenase / 3a,7a,12a-trihydroxy-5b-cholest-24-enoyl-CoA hydratase / enoyl-CoA hydratase 2: hsd17b4.
4. (6Z,9Z,12Z,15Z,18Z,21Z)-3-Oxotetracosahexaenoyl-CoA => (4Z,7Z,10Z,13Z,16Z,19Z)-Docosahexaenoyl-CoA. (4Z,7Z,10Z,13Z,16Z,19Z)-Docosahexaenoyl-CoA + Acetyl-CoA <=> CoA + (6Z,9Z,12Z,15Z,18Z,21Z)-3-Oxotetracosahexaenoyl-CoA (R07937, EC 2.3.1.16, 2.3.1.176). Catalysed by acetyl-CoA acyltransferase 1: acaa1; sterol carrier protein 2: scp2a (393839).
5. New starting compound: (6Z,9Z,12Z,15Z,18Z)-Tetracosapentaenoyl-CoA => (2E,6Z,9Z,12Z,15Z,18Z)-Tetracosahexaenoyl-CoA. (6Z,9Z,12Z,15Z,18Z)-Tetracosapentaenoyl-CoA + Oxygen <=> (2E,6Z,9Z,12Z,15Z,18Z)-Tetracosahexaenoyl-CoA + Hydrogen peroxide (R07950, EC 1.3.3.6). Catalysed by acyl-CoA oxidase: acox3, acox1.
6. (2E,6Z,9Z,12Z,15Z,18Z)-Tetracosahexaenoyl-CoA => (3R,6Z,9Z,12Z,15Z,18Z)-3-Hydroxytetracosapentaenoyl-CoA. (3R,6Z,9Z,12Z,15Z,18Z)-3-Hydroxytetracosapentaenoyl-CoA <=> (2E,6Z,9Z,12Z,15Z,18Z)-Tetracosahexaenoyl-CoA + H2O (R07951, EC 4.2.1.119). Catalysed by (3R)-3-hydroxyacyl-CoA dehydrogenase / 3a,7a,12a-trihydroxy-5b-cholest-24-enoyl-CoA hydratase / enoyl-CoA hydratase 2: hsd17b4.
7. (3R,6Z,9Z,12Z,15Z,18Z)-3-Hydroxytetracosapentaenoyl-CoA => (6Z,9Z,12Z,15Z,18Z)-3-Oxotetracosapentaenoyl-CoA. (3R,6Z,9Z,12Z,15Z,18Z)-3-Hydroxytetracosapentaenoyl-CoA + NAD+ <=> (6Z,9Z,12Z,15Z,18Z)-3-Oxotetracosapentaenoyl-CoA + NADH + H+ (R07952, EC 1.1.1.-). Catalysed by (3R)-3-hydroxyacyl-CoA dehydrogenase / 3a,7a,12a-trihydroxy-5b-cholest-24-enoyl-CoA hydratase / enoyl-CoA hydratase 2: hsd17b4.
8. (6Z,9Z,12Z,15Z,18Z)-3-Oxotetracosapentaenoyl-CoA => (4Z,7Z,10Z,13Z,16Z)-Docosapentaenoyl-CoA. (4Z,7Z,10Z,13Z,16Z)-Docosapentaenoyl-CoA + Acetyl-CoA <=> CoA + (6Z,9Z,12Z,15Z,18Z)-3-Oxotetracosapentaenoyl-CoA (R07953, EC 2.3.1.16, 2.3.1.176). Catalysed by acetyl-CoA acyltransferase 1: acaa1; sterol carrier protein 2: scp2a.

## Fatty acid biosynthesis, initiation (module M00082, complete in this genome)
1. Acetyl-CoA => Malonyl-CoA. ATP + Acetyl-CoA + HCO3- <=> ADP + Orthophosphate + Malonyl-CoA (R00742, EC 6.4.1.2). Catalysed by acetyl-CoA carboxylase / biotin carboxylase 1: acaca (559403).
2. Malonyl-CoA => Malonyl-[acyl-carrier protein]. Malonyl-CoA + Acyl-carrier protein <=> CoA + Malonyl-[acyl-carrier protein] (R01626, EC 2.3.1.39, 2.3.1.85). Catalysed by [acyl-carrier-protein] S-malonyltransferase: mcat (564111); fatty acid synthase, animal type: fasn.
3. From the substrate of step 1: Acetyl-CoA => Acetyl-[acyl-carrier protein]. Acetyl-CoA + Acyl-carrier protein <=> CoA + Acetyl-[acyl-carrier protein] (R01624, EC 2.3.1.85). Catalysed by fatty acid synthase, animal type: fasn.
4. Acetyl-[acyl-carrier protein] + Malonyl-[acyl-carrier protein] => Acetoacetyl-[acp]. Reaction R04355 (fasn, oxsm), as in step 1 of module M00083.

## Further reactions
  Hexadecanoic acid => Palmitoyl-CoA. ATP + Hexadecanoic acid + CoA <=> AMP + Palmitoyl-CoA + Diphosphate (R01280, EC 6.2.1.3). Catalysed by long-chain-fatty-acid---CoA ligase: acsl2 (100332846), acsl4b (334561), acsl4a (393622), acsl1b (445175), acsl5 (447860), acsl1a (555308), acsl3b (559656), acsl6 (566863), acsl3a (567157); long-chain-fatty-acid---CoA ligase: acsbg1 (100006023), acsbg2 (335159).
  Hexadecanoyl-[acp] => Hexadecanoic acid. Hexadecanoyl-[acp] + H2O <=> Acyl-carrier protein + Hexadecanoic acid (R01706, EC 2.3.1.85). Catalysed by fatty acid synthase, animal type: fasn.
  Hexadecanoyl-[acp] => 3-Oxostearoyl-[acp]. Hexadecanoyl-[acp] + Malonyl-[acyl-carrier protein] <=> 3-Oxostearoyl-[acp] + Acyl-carrier protein + CO2 (R07762, EC 2.3.1.179, 2.3.1.199). Catalysed by 3-oxoacyl-[acyl-carrier-protein] synthase II: oxsm; elongation of very long chain fatty acids protein 6: elovl6l (100150288), elovl6 (317738).
  Palmitoyl-CoA => Hexadecanoic acid. Palmitoyl-CoA + H2O <=> CoA + Hexadecanoic acid (R01274, EC 3.1.2.22). Catalysed by palmitoyl-protein thioesterase: ppt2b (100126133), ppt2a.2 (393135), ppt2a.1 (393657), ppt2a.4 (405845), ppt1 (406648), ppt2a.3 (406830).
  Palmitoyl-CoA => 3-Oxostearoyl-CoA. Malonyl-CoA + Palmitoyl-CoA <=> 3-Oxostearoyl-CoA + CoA + CO2 (R07758, EC 2.3.1.199). Catalysed by elongation of very long chain fatty acids protein 6: elovl6l, elovl6.
  3-Oxostearoyl-CoA => 3-Hydroxyoctadecanoyl-CoA. 3-Oxostearoyl-CoA + NADPH + H+ <=> 3-Hydroxyoctadecanoyl-CoA + NADP+ (R07759, EC 1.1.1.330). Catalysed by 17beta-estradiol 17-dehydrogenase / very-long-chain 3-oxoacyl-CoA reductase: hsd17b12b (322626), hsd17b12a (327417), hsd20b2 (368367).
  3-Hydroxyoctadecanoyl-CoA => (2E)-Octadecenoyl-CoA. 3-Hydroxyoctadecanoyl-CoA <=> (2E)-Octadecenoyl-CoA + H2O (R07760, EC 4.2.1.134). Catalysed by very-long-chain (3R)-3-hydroxyacyl-CoA dehydratase: hacd2 (334121), hacd3 (393441), hacd1 (553326), hacd4 (561303).
  (2E)-Octadecenoyl-CoA => Stearoyl-CoA. (2E)-Octadecenoyl-CoA + NADPH + H+ <=> Stearoyl-CoA + NADP+ (R07761, EC 1.3.1.93). Catalysed by very-long-chain enoyl-CoA reductase: tecrb (326954), tecrl2b (450002), tecra (566085), tecrl2a (798606).
  Links Stearoyl-CoA and Oleoyl-CoA. Stearoyl-CoA + 2 Ferrocytochrome b5 + Oxygen + 2 H+ <=> Oleoyl-CoA + 2 Ferricytochrome b5 + 2 H2O (R02222, EC 1.14.19.1). Catalysed by stearoyl-CoA desaturase (Delta-9 desaturase): scd (386661), scdb (553734).
  Linoleoyl-CoA => gamma-Linolenoyl-CoA. Linoleoyl-CoA + 2 Ferrocytochrome b5 + Oxygen + 2 H+ <=> gamma-Linolenoyl-CoA + 2 Ferricytochrome b5 + 2 H2O (R03814, EC 1.14.19.3). Catalysed by acyl-CoA 6-desaturase (Delta-6 desaturase): fads2 (140615).
  (9Z,12Z,15Z)-Octadecatrienoyl-CoA => (6Z,9Z,12Z,15Z)-Octadecatetraenoyl-CoA. (9Z,12Z,15Z)-Octadecatrienoyl-CoA + 2 Ferrocytochrome b5 + Oxygen + 2 H+ <=> (6Z,9Z,12Z,15Z)-Octadecatetraenoyl-CoA + 2 Ferricytochrome b5 + 2 H2O (R07933, EC 1.14.19.3). Catalysed by acyl-CoA 6-desaturase (Delta-6 desaturase): fads2.
  Oleoyl-CoA => (6Z,9Z)-Octadecadienoyl-CoA. Oleoyl-CoA + 2 Ferrocytochrome b5 + Oxygen + 2 H+ <=> (6Z,9Z)-Octadecadienoyl-CoA + 2 Ferricytochrome b5 + 2 H2O (R12167, EC 1.14.19.3). Catalysed by acyl-CoA 6-desaturase (Delta-6 desaturase): fads2.
  L-Palmitoylcarnitine => Palmitoyl-CoA. Palmitoyl-CoA + L-Carnitine <=> CoA + L-Palmitoylcarnitine (R01923, EC 2.3.1.21). Catalysed by carnitine O-palmitoyltransferase 1, liver isoform: 100333227, cpt1b (449677), cpt1a2b (550361), cpt1aa (558088), cpt1ab (560000); carnitine O-palmitoyltransferase 2: cpt2 (100005717).
  (9Z,12Z,15Z,18Z,21Z)-Tetracosapentaenoyl-CoA => (6Z,9Z,12Z,15Z,18Z,21Z)-Tetracosahexaenoyl-CoA. (9Z,12Z,15Z,18Z,21Z)-Tetracosapentaenoyl-CoA + 2 Ferrocytochrome b5 + Oxygen + 2 H+ <=> (6Z,9Z,12Z,15Z,18Z,21Z)-Tetracosahexaenoyl-CoA + 2 Ferricytochrome b5 + 2 H2O (R11110, EC 1.14.19.3). Catalysed by acyl-CoA 6-desaturase (Delta-6 desaturase): fads2.
  (9Z,12Z,15Z,18Z)-Tetracosatetraenoyl-CoA => (6Z,9Z,12Z,15Z,18Z)-Tetracosapentaenoyl-CoA. (9Z,12Z,15Z,18Z)-Tetracosatetraenoyl-CoA + 2 Ferrocytochrome b5 + Oxygen + 2 H+ <=> (6Z,9Z,12Z,15Z,18Z)-Tetracosapentaenoyl-CoA + 2 Ferricytochrome b5 + 2 H2O (R11111, EC 1.14.19.3). Catalysed by acyl-CoA 6-desaturase (Delta-6 desaturase): fads2.
  Icosenoyl-CoA => (8Z,11Z)-Icosadienoyl-CoA. Icosenoyl-CoA + 2 Ferrocytochrome b5 + Oxygen + 2 H+ <=> (8Z,11Z)-Icosadienoyl-CoA + 2 Ferricytochrome b5 + 2 H2O (R12168, EC 1.14.19.3). Catalysed by acyl-CoA 6-desaturase (Delta-6 desaturase): fads2.
  (11Z,14Z,17Z)-Icosatrienoyl-CoA => (8Z,11Z,14Z,17Z)-Icosatetraenoyl-CoA. (11Z,14Z,17Z)-Icosatrienoyl-CoA + 2 Ferrocytochrome b5 + Oxygen + 2 H+ <=> (8Z,11Z,14Z,17Z)-Icosatetraenoyl-CoA + 2 Ferricytochrome b5 + 2 H2O (R12170, EC 1.14.19.3). Catalysed by acyl-CoA 6-desaturase (Delta-6 desaturase): fads2.
  (11Z,14Z)-Icosadienoyl-CoA => 8,11,14-Eicosatrienoyl-CoA. (11Z,14Z)-Icosadienoyl-CoA + 2 Ferrocytochrome b5 + Oxygen + 2 H+ <=> 8,11,14-Eicosatrienoyl-CoA + 2 Ferricytochrome b5 + 2 H2O (R12171, EC 1.14.19.3). Catalysed by acyl-CoA 6-desaturase (Delta-6 desaturase): fads2.
  Malonate => Malonyl-CoA. ATP + Malonate + CoA <=> AMP + Diphosphate + Malonyl-CoA (R12300, EC 6.2.1.76, 6.2.1.-). Catalysed by malonyl-CoA/methylmalonyl-CoA synthetase: acsf3 (562292).

## Other genes on the map
  elovl7a (334217): elongation of very long chain fatty acids protein 7A [K10250; EC 2.3.1.199]
  elovl4b (335732): elongation of very long chain fatty acids protein 4B [K10249; EC 2.3.1.199]
  elovl5 (393425): very long chain fatty acid elongase 5 isoform X1 [K10244; EC 2.3.1.199]
  elovl4a (393769): elongation of very long chain fatty acids protein 4a isoform X1 [K10249; EC 2.3.1.199]
  elovl1b (406725): elongation of very long chain fatty acids protein 1B [K10247; EC 2.3.1.199]
  elovl1a (449816): elongation of very long chain fatty acids protein 1a isoform X1 [K10247; EC 2.3.1.199]
  elovl8b (554145): ELOVL fatty acid elongase 8b [K10249; EC 2.3.1.199]
  hsd17b8 (64815): (3R)-3-hydroxyacyl-CoA dehydrogenase [K13370; EC 1.1.1.62, 1.1.1.239]
  elovl2 (678614): very long chain fatty acid elongase 2 [K10205; EC 2.3.1.199]
  elovl8a (767653): ELOVL fatty acid elongase 8a [K10249; EC 2.3.1.199]

## Modules complete in this genome
  beta-Oxidation, acyl-CoA synthesis (M00086)
  Fatty acid elongation in endoplasmic reticulum (M00415)
  Fatty acid biosynthesis, initiation (M00082)
  Fatty acid biosynthesis, elongation (M00083)
  Fatty acid elongation in mitochondria (M00085)
  beta-Oxidation (M00087)
  beta-Oxidation, peroxisome, VLCFA (M00861)

## Related pathways
  Citrate cycle (TCA cycle)
